Cysteine and methionine metabolism in Pseudomonas aeruginosa PAO1
Subsystem of modelPOA_new (euba/BacArena), a genome-scale metabolic model of Pseudomonas aeruginosa PAO1. It holds 30 reactions and 49 genes.

1. nickel transport in/out via permease (no H+) (RR10073)
   Nickel <=> Nickel[e]
   Genes: corA [PA5268]

2. D-Glucosamine 1-phosphate 1,6-phosphomutase (RR01123)
   D-Glucosamine 1-phosphate <=> D-Glucosamine 6-phosphate
   Genes: glmM [PA4749]

3. D-Mannitol:NAD+ 2-oxidoreductase (RR00535)
   Mannitol + NAD+ <=> H+ + NADH + D-Fructose
   Genes: mtlD [PA2342]

4. 2-Nitropropane:oxygen 2-oxidoreductase (RR00018)
   2 2-Nitropropane + Oxygen <=> 2 Acetone + 2 Nitrite + 2 H+
   Genes: PA1024

5. Nicotinate D-ribonucleotide:pyrophosphate phosphoribosyltransferase (RR00952)
   Pyrophosphate + Nicotinate D-ribonucleotide <=> 5-Phospho-alpha-D-ribose 1-diphosphate + Nicotinate + H+
   Genes: pncB1 [PA4919]

6. Cobalt-precorrin 8 >=< Cobyrinate (RR03164)
   Cobalt-precorrin 8 <=> Cobyrinate
   Genes: cobH [PA2905]

7. proline betaine transport in via ABC system (IR09998)
   proline betaine[e] + ATP + H2O => ADP + Orthophosphate + H+ + proline betaine
   Genes: ((PA5094 or PA5376) and (PA5095 or PA5377) and (PA5103 or PA5096 or PA3236 or PA5378 or PA0030 or PA5388)) or (PA3891 and (PA3890 or PA3888) and PA3889)

8. fatty acid oxidation (Butanoyl-CoA ) (IR08907)
   FAD + Butanoyl-CoA + H2O + NAD+ => H+ + NADH + FADH2 + Acetoacetyl-CoA
   Genes: PA1737 or PA2554 or faoA [PA3014] or PA5188

9. ATP:oxaloacetate carboxy-lyase (transphosphorylating) (IR00178)
   Oxaloacetate + ATP => Phosphoenolpyruvate + ADP + CO2
   Genes: pckA [PA5192]

10. D-Glyceraldehyde 3-phosphate:NADP+ oxidoreductase (IR00683)
   D-Glyceraldehyde 3-phosphate + H2O + NADP+ => NADPH + 2 H+ + 3-Phospho-D-glycerate
   Genes: PA2323

11. GTP cyclohydrolase I (IR08913)
   H2O + GTP => Formate + 2-Amino-4-hydroxy-6-(erythro-1,2,3-trihydroxypropyl)dihydropteridine triphosphate
   Genes: folE2 [PA1674] or folE1 [PA3438]

12. 2-Amino-4-hydroxy-6-(erythro-1,2,3-trihydroxypropyl)dihydropteridine triphosphate + H2O >=<Dihydroneopterin phosphate + Pyrophosphate (IR04050)
   H2O + 2-Amino-4-hydroxy-6-(erythro-1,2,3-trihydroxypropyl)dihydropteridine triphosphate => H+ + Dihydroneopterin phosphate + Pyrophosphate
   Genes: phoA [PA3296]

13. Dihydroneopterin phosphate +H2O -< 2-Amino-4-hydroxy-6-(D-erythro-1,2,3-trihydroxypropyl)-7,8-dihydropteridine + Orthophosphate (IR08425)
   H2O + Dihydroneopterin phosphate => Orthophosphate + 2-Amino-4-hydroxy-6-(D-erythro-1,2,3-trihydroxypropyl)-7,8-dihydropteridine
   Genes: phoA [PA3296]

14. phosphatidylserine decarboxylase (IR10000)
   phosphatidylserine (PAO1) => phosphatidylethanolamine PAO1 + 50 CO2
   Genes: psd [PA4957]

15. nitrous-oxide reductase precursor (IR09984)
   Ubiquinol-8 + Nitrous oxide => H2O + Ubiquinone-8 + Nitrogen
   Genes: nosZ [PA3392]

16. L-leucine transport in via proton symport (IR10055)
   Sodium[e] + L-Leucine[e] => Sodium + L-Leucine
   Genes: braB [PA1590]

17. Phosphoribosyl-ATP pyrophosphohydrolase (IR02264)
   H2O + Phosphoribosyl-ATP + 3 H+ => Phosphoribosyl-AMP + Pyrophosphate
   Genes: hisE [PA5067]

18. N-Ribosylnicotinamide ribohydrolase (IR00806)
   H2O + N-Ribosylnicotinamide => H+ + Nicotinamide + D-Ribose
   Genes: nuh [PA0143]

19. probable FAD-dependent monooxygenase (IR10043)
   FADH2 + Oxygen + 2-heptyl-4-quinolone => FAD + PQS + H2O
   Genes: pqsH [PA2587]

20. ATP:D-tagatose-6-phosphate 1-phosphotransferase (IR01843)
   ATP + D-Tagatose 6-phosphate => D-Tagatose 1,6-bisphosphate + H+ + ADP
   Genes: fruK [PA3561]

21. 2-Octaprenylphenol hydroxylase (IR02604)
   2 2-Octaprenylphenol + Oxygen => 2 2-Octaprenyl-6-hydroxyphenol
   Genes: ubiB [PA5065]

22. UDP-N-acetylmuramoyl-L-alanyl-D-glutamyl-meso-2,6-diaminoheptanedioate:D-alanyl-D-alanine ligase(ADP-forming) (IR04044)
   D-Alanyl-D-alanine + ATP + UDP-N-acetylmuramoyl-L-alanyl-D-gamma-glutamyl-meso-2,6-diaminopimelate => ADP + Orthophosphate + H+ + UDP-N-acetylmuramoyl-L-alanyl-D-glutamyl-6-carboxy-L-lysyl-D-alanyl-D-alanine
   Genes: murF [PA4416]

23. Nitrate reductase (Ubiquinol-8) (IR08603)
   Ubiquinol-8 + Nitrate + 2 H+ => 2 H+[e] + Nitrite + H2O + Ubiquinone-8
   Genes: narI [PA3872] and narJ [PA3873] and narH [PA3874] and narG [PA3875]

24. Precorrin 8X 11,12-methylmutase (IR02665)
   Precorrin 8X => 6 H+ + Hydrogenobyrinate
   Genes: cobH [PA2905]

25. phenazine-1-carboxamide synthetase (IR09994)
   phenazine-1-carboxylic acid + ATP + H2O + L-Glutamine => phenazine-1-carboxamide + AMP + 2 H+ + L-Glutamate + Pyrophosphate
   Genes: phzH [PA0051]

26. 4-aminobutanoate cyclization reaction (IR10067)
   4-Aminobutanal => H2O + H+ + 1-pyrroline

27. 2-Methylpropanoyl-CoA:(acceptor) 2,3-oxidoreductase (IR01534)
   2-Methylpropanoyl-CoA + FAD => 2-Methylprop-2-enoyl-CoA + FADH2
   Genes: PA2550

28. Pseudomonas UDP-3-O-(acyl)glucosamine acyltransferase (IR09654)
   UDP-3-O-(3OH-C10:0)-D-glucosamine + (R)-3-Hydroxydodecanoyl-[acyl-carrier protein] => acyl carrier protein + UDP-2-NH-(3OH-C12:0),3-O-(3OH-C10:0)glucosamine
   Genes: lpxD [PA3646]

29. alginate-c5-mannuronan-epimerase (IR09915)
   Alginate => Epimerized Alginate Dimer
   Genes: algX [PA3546] or algG [PA3545] or algK [PA3543]

30. Porphobilinogen ammonia-lyase (polymerizing) (IR00059)
   H2O + 4 Porphobilinogen => 4 NH4+ + Hydroxymethylbilane
   Genes: hemC [PA5260]

Genes: corA, glmM, mtlD, PA1024, pncB1, cobH, PA5094, PA5376, PA5095, PA5377, PA5103, PA5096, PA3236, PA5378, PA0030, PA5388, PA3891, PA3890, PA3888, PA3889, PA1737, PA2554, faoA, PA5188, pckA, PA2323, folE2, folE1, psd, nosZ, braB, hisE, nuh, pqsH, fruK, ubiB, murF, narI, narJ, narH, narG, phzH, PA2550, phoA, lpxD, algX, algG, algK, hemC